A KEGG organism pathway
Organism: Tunicatimonas pelagia (Prokaryotes > Bacteria > Bacteroidota > Tunicatimonas) (part 7 of 7)
Projected from a reference pathway through KEGG orthologs, so not all of it need apply to this organism.

[Further reactions]
D-Tagatose 6-phosphate <=> D-Tagatose 1,6-bisphosphate. CTP + D-Tagatose 6-phosphate <=> CDP + D-Tagatose 1,6-bisphosphate (R03237, EC 2.7.1.11). Catalysed by 6-phosphofructokinase 1: pfkA; 6-phosphofructokinase 2: P0M28_19975.
D-Tagatose 6-phosphate <=> D-Tagatose 1,6-bisphosphate. UTP + D-Tagatose 6-phosphate <=> UDP + D-Tagatose 1,6-bisphosphate (R03238, EC 2.7.1.11). Catalysed by 6-phosphofructokinase 1: pfkA; 6-phosphofructokinase 2: P0M28_19975.
D-Tagatose 6-phosphate <=> D-Tagatose 1,6-bisphosphate. ITP + D-Tagatose 6-phosphate <=> IDP + D-Tagatose 1,6-bisphosphate (R03239, EC 2.7.1.11). Catalysed by 6-phosphofructokinase 1: pfkA; 6-phosphofructokinase 2: P0M28_19975.
myo-Inositol 4-phosphate <=> myo-Inositol. myo-Inositol 4-phosphate + H2O <=> myo-Inositol + Orthophosphate (R01186, EC 3.1.3.25). Catalysed by myo-inositol-1(or 4)-monophosphatase: P0M28_12170.
N-Carbamoylputrescine <=> Putrescine. N-Carbamoylputrescine + H2O <=> Putrescine + CO2 + Ammonia (R01152, EC 3.5.1.53). Catalysed by N-carbamoylputrescine amidase: P0M28_18485.
Agmatine <=> N1-[(S)-3-amino-3-carboxypropyl]agmatine. N1-[(S)-3-amino-3-carboxypropyl]agmatine + NADP+ + H2O <=> Agmatine + L-Aspartate 4-semialdehyde + NADPH + H+ (R13291, EC 1.5.1.55). Catalysed by carboxyaminopropylagmatine dehydrogenase: P0M28_03345.
N1-[(S)-3-amino-3-carboxypropyl]agmatine <=> N1-(3-Aminopropyl)agmatine. N1-[(S)-3-amino-3-carboxypropyl]agmatine <=> N1-(3-Aminopropyl)agmatine + CO2 (R13284, EC 4.1.1.127). Catalysed by carboxyaminopropylagmatine decarboxylase: nspC (P0M28_06620).
L-Glutamate 5-semialdehyde <=> L-Glutamate. L-Glutamate 5-semialdehyde + NAD+ + H2O <=> L-Glutamate + NADH + H+ (R00245, EC 1.2.1.88). Catalysed by 1-pyrroline-5-carboxylate dehydrogenase: pruA.
3'-Phosphoadenylyl sulfate <=> Adenylyl sulfate. 3'-Phosphoadenylyl sulfate + H2O <=> Adenylyl sulfate + Orthophosphate (R00508, EC 3.1.3.7). Catalysed by 3'(2'), 5'-bisphosphate nucleotidase: cysQ (P0M28_12950); bifunctional oligoribonuclease and PAP phosphatase NrnA: P0M28_08880.
D-Galactose <=> D-Tagatose (R13545, EC 5.3.1.4). Catalysed by L-arabinose isomerase: araA.
Lactose <=> alpha-D-Glucose + D-Galactose. Lactose + H2O <=> alpha-D-Glucose + D-Galactose (R01678, EC 3.2.1.23). Catalysed by beta-galactosidase: P0M28_01105, P0M28_07845.
sn-Glycerol 3-phosphate <=> Glycerone phosphate. sn-Glycerol 3-phosphate + NAD+ <=> Glycerone phosphate + NADH + H+ (R00842, EC 1.1.1.94). Catalysed by glycerol-3-phosphate dehydrogenase (NAD(P)+): P0M28_20460.
sn-Glycerol 3-phosphate <=> Glycerone phosphate. sn-Glycerol 3-phosphate + NADP+ <=> Glycerone phosphate + NADPH + H+ (R00844, EC 1.1.1.94). Catalysed by glycerol-3-phosphate dehydrogenase (NAD(P)+): P0M28_20460.
sn-Glycerol 3-phosphate <=> Glycerol. ATP + Glycerol <=> ADP + sn-Glycerol 3-phosphate (R00847, EC 2.7.1.30). Catalysed by glycerol kinase: glpK (P0M28_27735).
sn-Glycerol 3-phosphate <=> Glycerone phosphate. sn-Glycerol 3-phosphate + FAD <=> Glycerone phosphate + FADH2 (R00848, EC 1.1.5.3). Catalysed by glycerol-3-phosphate dehydrogenase: P0M28_27730.
sn-Glycerol 3-phosphate <=> 1-Acyl-sn-glycerol 3-phosphate. Acyl phosphate + sn-Glycerol 3-phosphate <=> 1-Acyl-sn-glycerol 3-phosphate + Orthophosphate (R12241, EC 2.3.1.275). Catalysed by acyl phosphate:glycerol-3-phosphate acyltransferase: plsY (P0M28_13900).
1-Organyl-2-lyso-sn-glycero-3-phosphocholine <=> 1-Radyl-2-acyl-sn-glycero-3-phosphocholine. 1-Radyl-2-acyl-sn-glycero-3-phosphocholine + H2O <=> 1-Organyl-2-lyso-sn-glycero-3-phosphocholine + Carboxylate (R07387, EC 3.1.1.4). Catalysed by phospholipase A1/A2: P0M28_26540.
N-Acetyl-D-glucosamine 6-phosphate <=> N-Acetylmuramic acid 6-phosphate. (R)-Lactate + N-Acetyl-D-glucosamine 6-phosphate <=> N-Acetylmuramic acid 6-phosphate + H2O (R08555, EC 4.2.1.126). Catalysed by N-acetylmuramic acid 6-phosphate etherase: murQ (P0M28_18525).
Globotriaosylceramide <=> Globoside. H2O + Globoside <=> N-Acetyl-D-galactosamine + Globotriaosylceramide (R05963, EC 3.2.1.52). Catalysed by hexosaminidase: P0M28_14480.
GM3 <=> GM2. GM2 + H2O <=> GM3 + N-Acetyl-D-galactosamine (R06004, EC 3.2.1.52). Catalysed by hexosaminidase: P0M28_14480.
4-Deoxy-L-threo-hex-4-enopyranuronate <=> 5-Dehydro-4-deoxy-D-glucuronate (R13196, EC 4.2.99.25). Catalysed by unsaturated pyranuronate lyase: P0M28_01485, P0M28_27395.
CDP-diacylglycerol <=> Phosphatidylglycerophosphate. CDP-diacylglycerol + sn-Glycerol 3-phosphate <=> CMP + Phosphatidylglycerophosphate (R01801, EC 2.7.8.5). Catalysed by CDP-diacylglycerol---glycerol-3-phosphate 3-phosphatidyltransferase: P0M28_06825.
D-Glucose 6-phosphate <=> D-Glucose. ATP + D-Glucose <=> ADP + D-Glucose 6-phosphate (R00299, EC 2.7.1.2). Catalysed by glucokinase: P0M28_17415.
D-Glucose 6-phosphate <=> D-Fructose 6-phosphate (R00771, EC 5.3.1.9). Catalysed by glucose-6-phosphate isomerase: pgi.
Lactosylceramide <=> Glucosylceramide. Lactosylceramide + H2O <=> Glucosylceramide + D-Galactose (R03355, EC 3.2.1.23). Catalysed by beta-galactosidase: P0M28_01105, P0M28_07845.
Lactosylceramide sulfate <=> Gangliotriaosylceramide-II3 sulfate. Gangliotriaosylceramide-II3 sulfate + H2O <=> Lactosylceramide sulfate + N-Acetyl-D-galactosamine (R12963, EC 3.2.1.52). Catalysed by hexosaminidase: P0M28_14480.
Glutathione <=> Cys-Gly. Glutathione + H2O <=> Cys-Gly + L-Glutamate (R00494, EC 3.4.19.13). Catalysed by gamma-glutamyltranspeptidase / glutathione hydrolase: ggt (P0M28_02005), ggt (P0M28_29925).
Cys-Gly <=> Glycine + L-Cysteine. Cys-Gly + H2O <=> L-Cysteine + Glycine (R00899, EC 3.4.11.1, 3.4.11.2). Catalysed by leucyl aminopeptidase: P0M28_05750; aminopeptidase N: P0M28_24685.
Glutathione <=> (5-L-Glutamyl)-L-amino acid. Glutathione + L-Amino acid <=> Cys-Gly + (5-L-Glutamyl)-L-amino acid (R01262, EC 2.3.2.2). Catalysed by gamma-glutamyltranspeptidase / glutathione hydrolase: ggt.
R-S-Glutathione <=> R-S-Cysteinylglycine. R-S-Glutathione + H2O <=> R-S-Cysteinylglycine + L-Glutamate (R03916, EC 2.3.2.2). Catalysed by gamma-glutamyltranspeptidase / glutathione hydrolase: ggt.
R-S-Cysteinylglycine <=> S-Substituted L-cysteine. R-S-Cysteinylglycine + H2O <=> S-Substituted L-cysteine + Glycine (R04951, EC 3.4.11.1, 3.4.11.2). Catalysed by leucyl aminopeptidase: P0M28_05750; aminopeptidase N: P0M28_24685.
L-Fucono-1,5-lactone <=> L-Fuconate. L-Fucono-1,5-lactone + H2O <=> L-Fuconate (R10689, EC 3.1.1.120). Catalysed by L-fucono-1,5-lactonase: P0M28_04060.
(R)-Malate <=> Pyruvate. (R)-Malate + NAD+ <=> Pyruvate + CO2 + NADH + H+ (R00215, EC 1.1.1.83). Catalysed by tartrate dehydrogenase/decarboxylase / D-malate dehydrogenase: P0M28_15020.
4-Hydroxy-2-oxoglutarate <=> Glyoxylate. 4-Hydroxy-2-oxoglutarate <=> Pyruvate + Glyoxylate (R00470, EC 4.1.3.42). Catalysed by 2-dehydro-3-deoxyphosphogluconate aldolase / (4S)-4-hydroxy-2-oxoglutarate aldolase: P0M28_27130, P0M28_28395.
L-Asparagine <=> L-Aspartate. L-Asparagine + H2O <=> L-Aspartate + Ammonia (R00485, EC 3.5.1.1). Catalysed by L-asparaginase: P0M28_20150; L-asparaginase / beta-aspartyl-peptidase: P0M28_13475.
Nitrile <=> Ammonia. Nitrile + 2 H2O <=> Carboxylate + Ammonia (R00540, EC 3.5.5.1). Catalysed by nitrilase: P0M28_12700.
L-Asparagine <=> L-Aspartate. ATP + L-Aspartate + L-Glutamine + H2O <=> AMP + Diphosphate + L-Asparagine + L-Glutamate (R00578, EC 6.3.5.4). Catalysed by asparagine synthase (glutamine-hydrolysing): asnB (P0M28_15525), asnB (P0M28_21185), asnB (P0M28_22370).
ITP <=> IMP. ITP + H2O <=> IMP + Diphosphate (R00720, EC 3.6.1.66). Catalysed by XTP/dITP diphosphohydrolase: P0M28_08865.
ITP <=> IDP. ATP + IDP <=> ADP + ITP (R00722, EC 2.7.4.6). Catalysed by nucleoside-diphosphate kinase: P0M28_13025.
Ethanol <=> Acetaldehyde. Ethanol + NADP+ <=> Acetaldehyde + NADPH + H+ (R00746, EC 1.1.1.2). Catalysed by alcohol dehydrogenase (NADP+): P0M28_12740.
D-Sorbitol <=> D-Fructose. D-Sorbitol + NAD+ <=> D-Fructose + NADH + H+ (R00875, EC 1.1.1.14). Catalysed by L-iditol 2-dehydrogenase: P0M28_25025.
Dolichyl phosphate D-mannose <=> GDP-mannose + Dolichyl phosphate. GDP-mannose + Dolichyl phosphate <=> GDP + Dolichyl phosphate D-mannose (R01009, EC 2.4.1.83). Catalysed by dolichol-phosphate mannosyltransferase: P0M28_12935.
D-Ribose <=> D-Ribose 5-phosphate. ATP + D-Ribose <=> ADP + D-Ribose 5-phosphate (R01051, EC 2.7.1.15). Catalysed by ribokinase: rbsK (P0M28_03840).
O-Acetyl-L-homoserine <=> L-Homocysteine. O-Acetyl-L-homoserine + Hydrogen sulfide <=> L-Homocysteine + Acetate (R01287, EC 2.5.1.49). Catalysed by O-acetylhomoserine (thiol)-lyase: P0M28_27145.
2-Oxosuccinamate <=> Oxaloacetate. 2-Oxosuccinamate + H2O <=> Oxaloacetate + Ammonia (R00348, EC 3.5.1.3). Catalysed by omega-amidase: P0M28_13615.
Acyl-[acyl-carrier protein] <=> trans-2,3-Dehydroacyl-[acyl-carrier protein]. Acyl-[acyl-carrier protein] + NADP+ <=> trans-2,3-Dehydroacyl-[acyl-carrier protein] + NADPH + H+ (R01404, EC 1.3.1.10). Catalysed by enoyl-[acyl-carrier protein] reductase I: P0M28_09190.
2-Dehydro-3-deoxy-D-xylonate <=> D-Arabinonate. D-Arabinonate <=> 2-Dehydro-3-deoxy-D-xylonate + H2O (R03032, EC 4.2.1.5). Catalysed by D-arabinonate dehydratase: P0M28_29610.
2-Dehydro-3-deoxy-D-xylonate <=> 2,5-Dioxopentanoate. 2-Dehydro-3-deoxy-D-xylonate <=> 2,5-Dioxopentanoate + H2O (R09186, EC 4.2.1.141). Catalysed by 2-dehydro-3-deoxy-D-arabinonate dehydratase: P0M28_30295.
D-Xylose <=> D-Xylulose (R01432, EC 5.3.1.5). Catalysed by xylose isomerase: P0M28_14850, xylA.
Cob(I)alamin <=> Cobamide coenzyme. ATP + Cob(I)alamin <=> Triphosphate + Cobamide coenzyme (R01492, EC 2.5.1.17). Catalysed by cob(I)alamin adenosyltransferase: P0M28_27095.
Deoxycytidine <=> dCMP. dCMP + H2O <=> Deoxycytidine + Orthophosphate (R01664, EC 3.1.3.5). Catalysed by 5'/3'-nucleotidase: surE.
Deoxycytidine <=> dCMP. ATP + Deoxycytidine <=> ADP + dCMP (R01666, EC 2.7.1.74). Catalysed by deoxyadenosine/deoxycytidine kinase: P0M28_02960.
Pyridoxal <=> Pyridoxamine. Pyridoxamine + H2O + Oxygen <=> Pyridoxal + Ammonia + Hydrogen peroxide (R01710, EC 1.4.3.5). Catalysed by pyridoxamine 5'-phosphate oxidase: pdxH, P0M28_25985.
Pyridoxal <=> Pyridoxine. Pyridoxine + Oxygen <=> Pyridoxal + Hydrogen peroxide (R01711, EC 1.4.3.5). Catalysed by pyridoxamine 5'-phosphate oxidase: pdxH, P0M28_25985.
(R)-S-Lactoylglutathione <=> (R)-Lactate. (R)-S-Lactoylglutathione + H2O <=> Glutathione + (R)-Lactate (R01736, EC 3.1.2.6). Catalysed by hydroxyacylglutathione hydrolase: P0M28_24095.
O-Acetyl-L-homoserine <=> L-Homoserine. Acetyl-CoA + L-Homoserine <=> CoA + O-Acetyl-L-homoserine (R01776, EC 2.3.1.31). Catalysed by homoserine O-acetyltransferase/O-succinyltransferase: metX.
Quinate <=> 3-Dehydroquinate. Quinate + PQQ <=> PQQH2 + 3-Dehydroquinate (R01873, EC 1.1.5.8). Catalysed by quinate dehydrogenase (quinone): P0M28_05720, P0M28_25320.
O-Acetyl-L-homoserine <=> L-Homocysteine. O-Acetyl-L-homoserine + Thiosulfate + Thioredoxin + H+ <=> L-Homocysteine + Sulfite + Thioredoxin disulfide + Acetate (R02026). Catalysed by O-acetylhomoserine (thiol)-lyase: P0M28_27145.
Arachidonate <=> Phosphatidylcholine. Phosphatidylcholine + H2O <=> 1-Acyl-sn-glycero-3-phosphocholine + Arachidonate (R01317, EC 3.1.1.4). Catalysed by phospholipase A1/A2: P0M28_26540.
Nicotinamide-beta-riboside <=> Nicotinamide. Nicotinamide-beta-riboside + Orthophosphate <=> Nicotinamide + alpha-D-Ribose 1-phosphate (R02294, EC 2.4.2.1). Catalysed by purine-nucleoside phosphorylase: P0M28_03730.
Nicotinamide-beta-riboside <=> Nicotinamide D-ribonucleotide. Nicotinamide D-ribonucleotide + H2O <=> Nicotinamide-beta-riboside + Orthophosphate (R02323, EC 3.1.3.5). Catalysed by 5'/3'-nucleotidase: surE.
Nicotinamide D-ribonucleotide <=> NAD+. ATP + Nicotinamide D-ribonucleotide <=> Diphosphate + NAD+ (R00137, EC 2.7.7.18). Catalysed by nicotinate-nucleotide adenylyltransferase: nadD.
L-Rhamnose <=> L-Rhamnulose (R02437, EC 5.3.1.14). Catalysed by L-rhamnose isomerase / sugar isomerase: P0M28_07505.
L-Rhamnonate <=> 2-Dehydro-3-deoxy-L-rhamnonate. L-Rhamnonate <=> 2-Dehydro-3-deoxy-L-rhamnonate + H2O (R03774, EC 4.2.1.90). Catalysed by L-rhamnonate dehydratase: P0M28_08445, P0M28_11685.
Deoxyuridine <=> dUMP. ATP + Deoxyuridine <=> ADP + dUMP (R02099, EC 2.7.1.21). Catalysed by thymidine kinase: P0M28_05855.
Deoxyuridine <=> dUMP. dUMP + H2O <=> Deoxyuridine + Orthophosphate (R02102, EC 3.1.3.5). Catalysed by 5'/3'-nucleotidase: surE.
Deoxyuridine <=> Uracil. Deoxyuridine + Orthophosphate <=> Uracil + 2-Deoxy-D-ribose 1-phosphate (R02484, EC 2.4.2.3, 2.4.2.1). Catalysed by uridine phosphorylase: P0M28_05155; purine-nucleoside phosphorylase: P0M28_03730.
(R)-S-Lactoylglutathione <=> Methylglyoxal. (R)-S-Lactoylglutathione <=> Glutathione + Methylglyoxal (R02530, EC 4.4.1.5). Catalysed by lactoylglutathione lyase: P0M28_00335.
beta-D-Fructose 6-phosphate <=> alpha-D-Glucose 6-phosphate. alpha-D-Glucose 6-phosphate <=> beta-D-Fructose 6-phosphate (R02740, EC 5.3.1.9). Catalysed by glucose-6-phosphate isomerase: pgi.
2-Deoxy-D-ribose 5-phosphate <=> D-Glyceraldehyde 3-phosphate. 2-Deoxy-D-ribose 5-phosphate <=> D-Glyceraldehyde 3-phosphate + Acetaldehyde (R01066, EC 4.1.2.4). Catalysed by deoxyribose-phosphate aldolase: deoC (P0M28_13715), deoC (P0M28_25480).
2-Deoxy-D-ribose 5-phosphate <=> Deoxyribose. 2-Deoxy-D-ribose 5-phosphate + ADP <=> Deoxyribose + ATP (R02750, EC 2.7.1.15). Catalysed by ribokinase: rbsK.
3-Oxoacyl-[acyl-carrier protein] <=> (3R)-3-Hydroxyacyl-[acyl-carrier protein]. (3R)-3-Hydroxyacyl-[acyl-carrier protein] + NADP+ <=> 3-Oxoacyl-[acyl-carrier protein] + NADPH + H+ (R02767, EC 1.1.1.100). Catalysed by 3-oxoacyl-[acyl-carrier protein] reductase: fabG, P0M28_05070, P0M28_06410, P0M28_14445, P0M28_25030, P0M28_25205.
(3R)-3-Hydroxyacyl-[acyl-carrier protein] <=> trans-2,3-Dehydroacyl-[acyl-carrier protein]. (3R)-3-Hydroxyacyl-[acyl-carrier protein] <=> trans-2,3-Dehydroacyl-[acyl-carrier protein] + H2O (R10208, EC 4.2.1.59). Catalysed by UDP-3-O-[3-hydroxymyristoyl] N-acetylglucosamine deacetylase / 3-hydroxyacyl-[acyl-carrier-protein] dehydratase: P0M28_21020.
UDP-N-acetylmuramoyl-L-alanyl-gamma-D-glutamyl-L-lysine <=> UDPMurNAc(oyl-L-Ala-D-gamma-Glu-L-Lys-D-Ala-D-Ala). ATP + UDP-N-acetylmuramoyl-L-alanyl-gamma-D-glutamyl-L-lysine + D-Alanyl-D-alanine <=> ADP + Orthophosphate + UDPMurNAc(oyl-L-Ala-D-gamma-Glu-L-Lys-D-Ala-D-Ala) (R04573, EC 6.3.2.10). Catalysed by Alr-MurF fusion protein: P0M28_28055; UDP-N-acetylmuramoyl-tripeptide--D-alanyl-D-alanine ligase: P0M28_24625.
UDPMurNAc(oyl-L-Ala-D-gamma-Glu-L-Lys-D-Ala-D-Ala) <=> MurAc(oyl-L-Ala-D-gamma-Glu-L-Lys-D-Ala-D-Ala)-diphospho-undecaprenol. UDPMurNAc(oyl-L-Ala-D-gamma-Glu-L-Lys-D-Ala-D-Ala) + di-trans,poly-cis-Undecaprenyl phosphate <=> UMP + MurAc(oyl-L-Ala-D-gamma-Glu-L-Lys-D-Ala-D-Ala)-diphospho-undecaprenol (R05629, EC 2.7.8.13). Catalysed by phospho-N-acetylmuramoyl-pentapeptide-transferase: mraY.
MurAc(oyl-L-Ala-D-gamma-Glu-L-Lys-D-Ala-D-Ala)-diphospho-undecaprenol <=> Undecaprenyl-diphospho-N-acetylmuramoyl-(N-acetylglucosamine)-L-alanyl-gamma-D-glutamyl-L-lysyl-D-alanyl-D-alanine. MurAc(oyl-L-Ala-D-gamma-Glu-L-Lys-D-Ala-D-Ala)-diphospho-undecaprenol + UDP-N-acetyl-alpha-D-glucosamine <=> Undecaprenyl-diphospho-N-acetylmuramoyl-(N-acetylglucosamine)-L-alanyl-gamma-D-glutamyl-L-lysyl-D-alanyl-D-alanine + UDP (R05662, EC 2.4.1.227). Catalysed by UDP-N-acetylglucosamine--N-acetylmuramyl-(pentapeptide) pyrophosphoryl-undecaprenol N-acetylglucosamine transferase: murG.
XTP <=> Xanthosine 5'-phosphate. XTP + H2O <=> Xanthosine 5'-phosphate + Diphosphate (R02720, EC 3.6.1.66). Catalysed by XTP/dITP diphosphohydrolase: P0M28_08865.
Pantetheine <=> Pantetheine 4'-phosphate. ATP + Pantetheine <=> ADP + Pantetheine 4'-phosphate (R02971, EC 2.7.1.33). Catalysed by type III pantothenate kinase: P0M28_23990, P0M28_24240.
3'-AMP <=> Adenosine. 3'-AMP + H2O <=> Adenosine + Orthophosphate (R01562, EC 3.1.3.6). Catalysed by 5'/3'-nucleotidase: surE.
3'-UMP <=> Uridine. 3'-UMP + H2O <=> Uridine + Orthophosphate (R01877, EC 3.1.3.6). Catalysed by 5'/3'-nucleotidase: surE.
Carbamate <=> Carbamoyl phosphate. ATP + Carbamate <=> ADP + Carbamoyl phosphate (R01395, EC 6.3.5.5). Catalysed by carbamoyl-phosphate synthase large subunit: carB; carbamoyl-phosphate synthase small subunit: carA.
D-Allose 6-phosphate <=> D-Allulose 6-phosphate (R09030, EC 5.3.1.6). Catalysed by ribose 5-phosphate isomerase B: P0M28_02940.
L-Selenocysteine <=> L-Alanine + Hydrogen selenide. L-Selenocysteine + Reduced acceptor <=> Hydrogen selenide + L-Alanine + Acceptor (R03599, EC 4.4.1.16). Catalysed by cysteine desulfurase / selenocysteine lyase: P0M28_00745, P0M28_01270.
Hydrogen selenide <=> Selenophosphoric acid. ATP + Hydrogen selenide + H2O <=> AMP + Selenophosphoric acid + Orthophosphate (R03595, EC 2.7.9.3). Catalysed by selenide, water dikinase: selD (P0M28_09065).
Linoleate <=> Phosphatidylcholine. Phosphatidylcholine + H2O <=> 1-Acyl-sn-glycero-3-phosphocholine + Linoleate (R07064, EC 3.1.1.4). Catalysed by phospholipase A1/A2: P0M28_26540.
Glutaminyl-tRNA <=> L-Glutamine. ATP + L-Glutamine + tRNA(Gln) <=> AMP + Diphosphate + Glutaminyl-tRNA (R03652, EC 6.1.1.18). Catalysed by glutaminyl-tRNA synthetase: P0M28_07075.
Glutaminyl-tRNA <=> L-Glutamyl-tRNA(Gln). Glutaminyl-tRNA + L-Glutamate + Orthophosphate + ADP <=> L-Glutamyl-tRNA(Gln) + L-Glutamine + ATP + H2O (R03905, EC 6.3.5.7). Catalysed by aspartyl-tRNA(Asn)/glutamyl-tRNA(Gln) amidotransferase subunit A: gatA (P0M28_20710); aspartyl-tRNA(Asn)/glutamyl-tRNA(Gln) amidotransferase subunit B: gatB (P0M28_25065); aspartyl-tRNA(Asn)/glutamyl-tRNA(Gln) amidotransferase subunit C: gatC (P0M28_29240).
3'-CMP <=> Cytidine. 3'-CMP + H2O <=> Cytidine + Orthophosphate (R02370, EC 3.1.3.6). Catalysed by 5'/3'-nucleotidase: surE.
Globoside <=> alpha-D-Galactosyl-(1->4)-beta-D-galactosyl-(1->4)-beta-D-glucosyl-(1<->1)-ceramide. alpha-D-Galactosyl-(1->4)-beta-D-galactosyl-(1->4)-beta-D-glucosyl-(1<->1)-ceramide + N-Acetyl-D-galactosamine <=> Globoside + H2O (R04184, EC 3.2.1.52). Catalysed by hexosaminidase: P0M28_14480.
2-Methylbut-2-enoyl-CoA <=> (S)-2-Methylbutanoyl-CoA. (S)-2-Methylbutanoyl-CoA + Acceptor <=> 2-Methylbut-2-enoyl-CoA + Reduced acceptor (R03172, EC 1.3.8.7). Catalysed by acyl-CoA dehydrogenase: P0M28_23500.
N-Acetyl-D-galactosaminyl-(N-acetylneuraminyl)-D-galactosyl-D-glucosylceramide <=> GM3. N-Acetyl-D-galactosaminyl-(N-acetylneuraminyl)-D-galactosyl-D-glucosylceramide + H2O <=> GM3 + N-Acetyl-D-galactosamine (R04586, EC 3.2.1.52). Catalysed by hexosaminidase: P0M28_14480.
L-Selenocystathionine <=> Selenohomocysteine. L-Selenocystathionine + H2O <=> Selenohomocysteine + Ammonia + Pyruvate (R04941, EC 4.4.1.13). Catalysed by cysteine-S-conjugate beta-lyase: P0M28_15565.
Selenohomocysteine <=> L-Selenomethionine. Selenohomocysteine + 5-Methyltetrahydropteroyltri-L-glutamate <=> L-Selenomethionine + Tetrahydropteroyltri-L-glutamate (R09365, EC 2.1.1.13, 2.1.1.14). Catalysed by 5-methyltetrahydrofolate--homocysteine methyltransferase: metH; 5-methyltetrahydropteroyltriglutamate--homocysteine methyltransferase: metE.
L-Selenomethionine <=> Selenomethionyl-tRNA(Met). ATP + L-Selenomethionine + tRNA(Met) <=> AMP + Diphosphate + Selenomethionyl-tRNA(Met) (R04773, EC 6.1.1.10). Catalysed by methionyl-tRNA synthetase: metG (P0M28_15660).
GA2 <=> Lactosylceramide. GA2 + H2O <=> Lactosylceramide + N-Acetyl-D-galactosamine (R03492, EC 3.2.1.52). Catalysed by hexosaminidase: P0M28_14480.
Guanosine 3'-phosphate <=> Guanosine. Guanosine 3'-phosphate + H2O <=> Guanosine + Orthophosphate (R02148, EC 3.1.3.6). Catalysed by 5'/3'-nucleotidase: surE.
cis-2-Chloro-4-carboxymethylenebut-2-en-1,4-olide <=> 2-Chloromaleylacetate. cis-2-Chloro-4-carboxymethylenebut-2-en-1,4-olide + H2O <=> 2-Chloromaleylacetate (R05511, EC 3.1.1.45). Catalysed by carboxymethylenebutenolidase: P0M28_09325.
L-Allothreonine <=> Glycine. L-Allothreonine <=> Glycine + Acetaldehyde (R06171, EC 4.1.2.48). Catalysed by threonine aldolase: P0M28_16035.
(R,R)-Tartaric acid <=> 2-Hydroxy-3-oxosuccinate. (R,R)-Tartaric acid + NAD+ <=> 2-Hydroxy-3-oxosuccinate + NADH + H+ (R06180, EC 1.1.1.93). Catalysed by tartrate dehydrogenase/decarboxylase / D-malate dehydrogenase: P0M28_15020.
(6Z,9Z,12Z)-Octadecatrienoic acid <=> Linoleate. Linoleate + 2 Reduced ferredoxin + Oxygen + 2 H+ <=> (6Z,9Z,12Z)-Octadecatrienoic acid + 2 Oxidized ferredoxin + 2 H2O (R07063, EC 1.14.19.46). Catalysed by sn-1 linoleoyl-lipid 6-desaturase: P0M28_09140, P0M28_30060.
1-(1-Alkenyl)-sn-glycero-3-phosphoethanolamine <=> O-1-Alk-1-enyl-2-acyl-sn-glycero-3-phosphoethanolamine. O-1-Alk-1-enyl-2-acyl-sn-glycero-3-phosphoethanolamine + H2O <=> 1-(1-Alkenyl)-sn-glycero-3-phosphoethanolamine + Carboxylate (R07379, EC 3.1.1.4). Catalysed by phospholipase A1/A2: P0M28_26540.
4-Fluoromuconolactone <=> 2-Maleylacetate. 4-Fluoromuconolactone + H2O <=> 2-Maleylacetate + Hydrofluoric acid (R08121, EC 3.1.1.45). Catalysed by carboxymethylenebutenolidase: P0M28_09325.
1-Keto-D-chiro-inositol <=> 2,4,6/3,5-Pentahydroxycyclohexanone (R09952, EC 5.3.99.11). Catalysed by 2-keto-myo-inositol isomerase: P0M28_25575.
Linamarin <=> Acetone cyanohydrin. Linamarin + H2O <=> Acetone cyanohydrin + beta-D-Glucose (R10040, EC 3.2.1.21). Catalysed by beta-glucosidase: bglX; beta-glucosidase: P0M28_26705.
(2-Amino-1-hydroxyethyl)phosphonate <=> Glycine. (2-Amino-1-hydroxyethyl)phosphonate + Oxygen <=> Glycine + Orthophosphate (R10722, EC 1.13.11.78). Catalysed by 2-amino-1-hydroxyethylphosphonate dioxygenase (glycine-forming): P0M28_25685.
(S)-2-Aminobutanoate <=> 2-Oxobutanoate. (S)-2-Aminobutanoate + 2-Oxoglutarate <=> 2-Oxobutanoate + L-Glutamate (R10991, EC 2.6.1.42). Catalysed by branched-chain amino acid aminotransferase: P0M28_03235, P0M28_14750.
H. pylori KDO2-lipid IVA <=> Stearoyl-KDO2-lipid IVA. Octadecanoyl-[acyl-carrier protein] + H. pylori KDO2-lipid IVA <=> Stearoyl-KDO2-lipid IVA + Acyl-carrier protein (R12193, EC 2.3.1.-). Catalysed by Kdo2-lipid IVA lauroyltransferase/acyltransferase: P0M28_01025, P0M28_23195, P0M28_25615.
Acyl-[acyl-carrier protein] <=> Acyl phosphate. Acyl-[acyl-carrier protein] + Orthophosphate <=> Acyl phosphate + Acyl-carrier protein (R12240, EC 2.3.1.274). Catalysed by phosphate acyltransferase: plsX (P0M28_15170).
Daidzin <=> Daidzein. Daidzin + H2O <=> Daidzein + beta-D-Glucose (R13051, EC 3.2.1.21). Catalysed by beta-glucosidase: bglX; beta-glucosidase: P0M28_26705.
beta-L-Fucopyranose <=> L-Fucono-1,5-lactone. beta-L-Fucopyranose + NADP+ <=> L-Fucono-1,5-lactone + NADPH + H+ (R13105, EC 1.1.1.435). Catalysed by L-fucose dehydrogenase: P0M28_00505.
2-Aminoethylphosphonate <=> Phosphonoacetaldehyde. 2-Aminoethylphosphonate + Oxygen + H2O <=> Phosphonoacetaldehyde + Ammonia + Hydrogen peroxide (R13389, EC 1.5.3.27). Catalysed by 2-(methylaminoethyl)phosphonate oxidase: P0M28_00290.
Acyl-[acyl-carrier protein] + Malonyl-[acyl-carrier protein] <=> 3-Oxoacyl-[acyl-carrier protein] + CO2 + Acyl-carrier protein (R02768, EC 2.3.1.179). Catalysed by 3-oxoacyl-[acyl-carrier-protein] synthase II: fabF.

[Other genes on the map]
P0M28_19060: cbb3-type cytochrome c oxidase N-terminal domain-containing protein [K00406]
P0M28_19065: CcoQ/FixQ family Cbb3-type cytochrome c oxidase assembly chaperone [K00407]
P0M28_05045: acyl-CoA desaturase [K00507; EC 1.14.19.1]
atpB (P0M28_18695): F0F1 ATP synthase subunit A [K02108]
atpF (P0M28_18685): F0F1 ATP synthase subunit B [K02109]
atpE (P0M28_18690): ATP synthase F0 subunit C [K02110]
atpA (P0M28_18675): F0F1 ATP synthase subunit alpha [K02111; EC 7.1.2.2, 7.2.2.1]
atpD (P0M28_08690): F0F1 ATP synthase subunit beta [K02112; EC 7.1.2.2, 7.2.2.1]
atpH (P0M28_18680): ATP synthase F1 subunit delta [K02113]
atpC (P0M28_08685): ATP synthase F1 subunit epsilon [K02114]
atpG (P0M28_18670): ATP synthase F1 subunit gamma [K02115]
P0M28_11590: V-type ATP synthase subunit A [K02117; EC 7.1.2.2, 7.2.2.1]
P0M28_11585: V-type ATP synthase subunit B [K02118]
P0M28_11580: V-type ATP synthase subunit D [K02120]
P0M28_11600: V-type ATP synthase subunit E [K02121]
P0M28_11575: V-type ATPase 116kDa subunit family protein [K02123]
P0M28_11570: ATPase [K02124]
P0M28_05355: cbb3-type cytochrome c oxidase subunit I [K02274; EC 7.1.1.9]
P0M28_05360: cytochrome c oxidase subunit II [K02275; EC 7.1.1.9]
P0M28_05335: cytochrome c oxidase subunit 3 [K02276; EC 7.1.1.9]
P0M28_05340: cytochrome c oxidase subunit 3 [K02276; EC 7.1.1.9]
P0M28_14225: cytochrome c oxidase subunit 3 [K02276; EC 7.1.1.9]
nagB (P0M28_22135): glucosamine-6-phosphate deaminase [K02564; EC 3.5.99.6]
P0M28_23185: glycosyltransferase family 9 protein [K02843; EC 2.4.99.24]
P0M28_20205: penicillin-binding protein [K03587; EC 3.4.16.4]
P0M28_09610: NAD(P)/FAD-dependent oxidoreductase [K03885; EC 1.6.5.9]
P0M28_14675: NAD(P)/FAD-dependent oxidoreductase [K03885; EC 1.6.5.9]
P0M28_00945: transglycosylase domain-containing protein [K05366; EC 2.4.99.28, 3.4.16.4]
P0M28_18725: transglycosylase domain-containing protein [K05366; EC 2.4.99.28, 3.4.16.4]
pbpC (P0M28_24120): penicillin-binding protein 1C [K05367; EC 2.4.99.28]
mrdA (P0M28_05870): penicillin-binding protein 2 [K05515; EC 3.4.16.4]
P0M28_27660: D-alanyl-D-alanine carboxypeptidase [K07259; EC 3.4.16.4, 3.4.21.-]
crtI (P0M28_13935): phytoene desaturase family protein [K10210; EC 1.14.99.44]
ccoN (P0M28_19070): cytochrome-c oxidase, cbb3-type subunit I [K15862; EC 7.1.1.9]
P0M28_23120: DoxX family membrane protein [K16937; EC 1.8.5.2]

Name of this pathway: Metabolic pathways - Tunicatimonas pelagia
KEGG pathway tpel01100

[Modules complete in this genome]
Lysine biosynthesis, DAP aminotransferase pathway, aspartate => lysine (M00527)
Valine/isoleucine biosynthesis, pyruvate => valine / 2-oxobutanoate => isoleucine (M00019)
Tryptophan biosynthesis, chorismate => tryptophan (M00023)
Tetrahydrofolate biosynthesis, GTP => THF (M00126)
Methionine degradation (M00035)
De novo purine biosynthesis, PRPP + glutamine => IMP (M00048)
Adenine ribonucleotide biosynthesis, IMP => ADP,ATP (M00049)
Guanine ribonucleotide biosynthesis, IMP => GDP,GTP (M00050)
Pyrimidine ribonucleotide biosynthesis, UMP => UDP/UTP,CDP/CTP (M00052)
Cytochrome c oxidase, cbb3-type (M00156)
Deoxyribonucleotide biosynthesis, ADP/GDP/CDP/UDP => dATP/dGTP/dCTP/dUTP (M00053)
beta-Oxidation, acyl-CoA synthesis (M00086)
ADP-LDmanHep biosynthesis, sedoheptulose-7P => ADP-LDmanHep (M00064)
Citrate cycle, first carbon oxidation, oxaloacetate => 2-oxoglutarate (M00010)
Citrate cycle, second carbon oxidation, 2-oxoglutarate => oxaloacetate (M00011)
Glyoxylate cycle (M00012)
Glycolysis, core module involving three-carbon compounds (M00002)
Gluconeogenesis, oxaloacetate => fructose-6P (M00003)
Pentose phosphate pathway (Pentose phosphate cycle) (M00004)
PRPP biosynthesis, ribose-5P => PRPP (M00005)
Pentose phosphate pathway, oxidative phase, glucose-6P => ribulose-5P (M00006)
Glycolysis (Embden-Meyerhof pathway), glucose => pyruvate (M00001)
Pentose phosphate pathway, non-oxidative phase, fructose-6P => ribose-5P (M00007)
Citrate cycle (TCA cycle, Krebs cycle) (M00009)
Proline biosynthesis, glutamate => proline (M00015)
Threonine biosynthesis, aspartate => homoserine => threonine (M00018)
Coenzyme A biosynthesis, pantothenate => CoA (M00120)
Heme biosynthesis, plants and bacteria, glutamate => heme (M00121)
Cytochrome c oxidase, prokaryotes (M00155)
UDP-Glc biosynthesis, Glc => UDP-Glc (M00549)
Glycine cleavage system (M00621)
Galactose degradation, Leloir pathway, galactose => alpha-D-glucose-1P (M00632)
Assimilatory nitrate reduction, nitrate => ammonia (M00531)
UDP-Gal biosynthesis, Gal => UDP-Gal (M00554)
Isoleucine biosynthesis, threonine => 2-oxobutanoate => isoleucine (M00570)
F-type ATPase, prokaryotes and chloroplasts (M00157)
Phosphate acetyltransferase-acetate kinase pathway, acetyl-CoA => acetate (M00579)
Leucine biosynthesis, 2-oxoisovalerate => 2-oxoisocaproate (M00432)
Fatty acid biosynthesis, initiation (M00082)
Fatty acid biosynthesis, elongation (M00083)
CAM (Crassulacean acid metabolism), dark (M00168)
Pyruvate oxidation, pyruvate => acetyl-CoA (M00307)
Phosphatidylethanolamine (PE) biosynthesis, PA => PS => PE (M00093)
dTDP-L-Rha biosynthesis, Glc-1P => dTDP-L-Rha (M00793)
Lipoic acid biosynthesis, plants and bacteria, octanoyl-ACP => dihydrolipoyl-E2/H (M00881)
Molybdenum cofactor biosynthesis, GTP => molybdenum cofactor (M00880)
Proline degradation, proline => glutamate (M00970)
GDP-L-Fuc biosynthesis, GDP-Man => GDP-L-Fuc (M01016)
UDP-GlcA/GalA biosynthesis, UDP-Glc => UDP-GlcA => UDP-GalA (M00999)
Astaxanthin biosynthesis, beta-carotene => astaxanthin (M01044)
Zeaxanthin biosynthesis, lycopene => beta-carotene => zeaxanthin (M01045)
GDP-Man biosynthesis, Fru-6P => GDP-Man (M01000)

[Related pathways]
Glycolysis / Gluconeogenesis; Citrate cycle (TCA cycle); Pentose phosphate pathway; Pentose and glucuronate interconversions; Fructose and mannose metabolism; Galactose metabolism; Ascorbate and aldarate metabolism; Fatty acid biosynthesis; Fatty acid degradation; Ubiquinone and other terpenoid-quinone biosynthesis; Oxidative phosphorylation; Arginine biosynthesis; Purine metabolism; Pyrimidine metabolism; Alanine, aspartate and glutamate metabolism; Glycine, serine and threonine metabolism; Monobactam biosynthesis; Cysteine and methionine metabolism; Valine, leucine and isoleucine degradation; Valine, leucine and isoleucine biosynthesis; Lysine biosynthesis; Lysine degradation; Penicillin and cephalosporin biosynthesis; Arginine and proline metabolism; Carbapenem biosynthesis; Histidine metabolism; Tyrosine metabolism; Phenylalanine metabolism; Chlorocyclohexane and chlorobenzene degradation; Benzoate degradation; Fluorobenzoate degradation; Tryptophan metabolism; Phenylalanine, tyrosine and tryptophan biosynthesis; Novobiocin biosynthesis; beta-Alanine metabolism; Taurine and hypotaurine metabolism; Phosphonate and phosphinate metabolism; Selenocompound metabolism; Cyanoamino acid metabolism; D-Amino acid metabolism; Glutathione metabolism; Starch and sucrose metabolism; Other glycan degradation; Amino sugar and nucleotide sugar metabolism; Streptomycin biosynthesis; Polyketide sugar unit biosynthesis; Acarbose and validamycin biosynthesis; Lipopolysaccharide biosynthesis; O-Antigen nucleotide sugar biosynthesis; Exopolysaccharide biosynthesis; Peptidoglycan biosynthesis; Teichoic acid biosynthesis; Glycerolipid metabolism; Inositol phosphate metabolism; Glycerophospholipid metabolism; Ether lipid metabolism; Linoleic acid metabolism; alpha-Linolenic acid metabolism; Sphingolipid metabolism; Pyruvate metabolism; Toluene degradation; Chloroalkane and chloroalkene degradation; Aminobenzoate degradation; Glyoxylate and dicarboxylate metabolism; Nitrotoluene degradation; Propanoate metabolism; Styrene degradation; Butanoate metabolism; C5-Branched dibasic acid metabolism; One carbon pool by folate; Methane metabolism; Thiamine metabolism; Riboflavin metabolism; Vitamin B6 metabolism; Nicotinate and nicotinamide metabolism; Pantothenate and CoA biosynthesis; Biotin metabolism; Lipoic acid metabolism; Folate biosynthesis; Porphyrin metabolism; Terpenoid backbone biosynthesis; Carotenoid biosynthesis; Pinene, camphor and geraniol degradation; Nitrogen metabolism; Sulfur metabolism; Caprolactam degradation; Degradation of flavonoids; Biosynthesis of various plant secondary metabolites; Biosynthesis of unsaturated fatty acids
